89152.14 (emmamglass/ProbioticsAndWomensHealth), a genome-scale metabolic model of Peptacetobacter hiranonis: subsystems with one or two reactions
The model file names no subsystems; reactions are grouped by the subsystem or pathway that their identifiers have in BiGG, VMH, KEGG or MetaCyc, so a group may be only a fragment of its pathway.
Identifiers like ppol:X809_04420 are KEGG genes, often of other species, which seem to stand in for this genome's matching genes.

Metabolism of xenobiotics by cytochrome P450
1. 1,2-Dihydronaphthalene-1,2-diol dehydrogenase (rxn32876_c), EC 1.3.1.20
   1,2-Dihydronaphthalene-1,2-diol + NADP => 1,2-Naphthalenediol + NADPH + H+  (cytosol)
   Genes: ppol:X809_04420
2. Trichloroethanol:NAD+ oxidoreductase (rxn32682_c), EC 1.1.1.1
   Chloral hydrate + NADH + H+ <=> Trichloroethanol + H2O + NAD  (cytosol)
   Genes: toc:Toce_0214

Ascorbate and aldarate metabolism
1. rxn07486 (rxn07486_c), EC 2.7.1.69
   L-Ascorbate + Protein N-pros-phosphohistidine <=> L-Ascorbate 6-phosphate + Protein histidine  (cytosol)
   Genes: phx:KGNDJEFE_01077 or pih:UB51_09680 or phx:KGNDJEFE_01078 or and:GRQ40_09200 or sga:GALLO_2114 or bcir:C2I06_15950 or spsy:AZE41_09665 or phx:KGNDJEFE_01076
2. D-Glucuronolactone:NAD+ oxidoreductase (rxn02122_c), EC 1.2.1.3
   Glucurone + 2 H2O + NAD <=> D-Glucarate + NADH + 3 H+  (cytosol)
   Genes: phx:KGNDJEFE_01720

pyruvate fermentation to acetate and lactate I
1. Pyruvate Dehydrogenase (rxn30418_c), EC 1.2.1.-, 1.2.1.M10, 1.2.4.1
   NAD + CoA + Pyruvate <=> NADH + CO2 + Acetyl-CoA  (cytosol)
   Genes: dor:Desor_4331

Carbon fixation in photosynthetic organisms
1. Transketolase, Putative (rxn31366_c), EC 2.2.1.1
   D-fructose-6-phosphate + Glyceraldehyde3-phosphate <=> D-Xylulose5-phosphate + D-Erythrose4-phosphate  (cytosol)
   Genes: phx:KGNDJEFE_00085 or phx:KGNDJEFE_00086 or apv:Apar_0129
2. Sedoheptulose 1,7-Bisphosphate D-Glyceraldehyde-3-Phosphate-Lyase (rxn31868_c), EC 4.1.2.-, 4.1.2.13
   Glycerone-phosphate + D-Erythrose4-phosphate <=> Sedoheptulose 1,7-bisphosphate  (cytosol)
   Genes: phx:KGNDJEFE_00256 or phx:KGNDJEFE_02178

molybdenum cofactor biosynthesis
1. Adenylyl-Molybdopterin:Molybdate Molybdate Transferase (Amp-Forming) (rxn16583_c), EC 2.10.1.1
   Molybdate + 5'-O-{[({[(5aR,8R,9aR)-2-amino-4-oxo-6-sulfanyl-7-sulfido-3,5,5a,8,9a,10-hexahydro-4H-pyrano[3,2-g]pteridin-8-yl]methoxy}phosphinato)oxy]phosphinato}adenosine + H+ <=> Mo-molybdopterin + H2O + AMP  (cytosol)
   Genes: iva:Isova_2221 or aai:AARI_04680

Arachidonic acid metabolism
1. Glutathione: 15-HPETE oxidoreductase (rxn04841_c), EC 1.11.1.9
   2 GSH + 15(S)-HPETE => Oxidized glutathione + 15(S)-HETE + H2O  (cytosol)
   Genes: amyt:AMYT_1749 or euu:ADJ67_03105
2. Glutathione: 5-HPETE oxidoreductase (rxn04840_c), EC 1.11.1.9
   5(S)-HPETE + 2 GSH => 5-HETE + H2O + Oxidized glutathione  (cytosol)
   Genes: amyt:AMYT_1749 or euu:ADJ67_03105

Aminoacyl-tRNA biosynthesis
1. Glu-Trna(Gln):L-Glutamine Amido-Ligase(Adp-Forming) (rxn10534_c), EC 6.3.5.7
   Glu-tRNA(Gln) + H2O + ATP + L-Glutamine <=> Gln-tRNA(Gln) + ADP + Phosphate + L-Glutamate + H+  (cytosol)
   Genes: meth:MBMB1_0186

Streptomycin biosynthesis
1. Hexokinase (rxn34232_c), EC 2.7.1.1, 2.7.1.2
   D-Glucose + ATP <=> D-glucose-6-phosphate + ADP + H+  (cytosol)
   Genes: bce:BC0441 or ptx:ABW99_20025 or masw:AM586_23275 or rgu:A4W93_04245 or myl:C3E77_01360
2. Dtdp-4-Dehydrorhamnose Reductase (rxn32259_c), EC 1.1.1.133
   dTDP-4-oxo-L-rhamnose + NADPH + H+ <=> dTDP-rhamnose + NADP  (cytosol)
   Genes: phx:KGNDJEFE_01445

D-Alanine metabolism
1. ALAR (rxn38030_c), EC 5.1.1.1
   L-Alanine <=> D-Alanine  (cytosol)
   Genes: phx:KGNDJEFE_00541
2. ALAALAr (rxn38070_c), EC 6.3.2.4
   ATP + 2 D-Alanine => ADP + Phosphate + H+ + Ala-Ala  (cytosol)
   Genes: elm:ELI_4118 or phx:KGNDJEFE_01645

Glycosphingolipid biosynthesis - ganglio series
1. N-Acetyl-D-galactosaminyl-(N-acetylneuraminyl)-D-galactosyl-D- glucosylceramide N-acetylhexosaminohydrolase (rxn15478_c), EC 3.2.1.52
   GM2 + H2O <=> N-Acetyl-beta-D-galactosamine + GM3  (cytosol)
   Genes: phx:KGNDJEFE_02203

Butirosin and neomycin biosynthesis
1. FMNH2:NAD+ oxidoreductase (rxn03974_c), EC 1.5.1.-, 1.5.1.29, 1.5.1.39
   NAD + FMNH2 <=> NADH + FMN + H+  (cytosol)
   Genes: dho:Dia5BBH33_16730
2. FMN reductase (rxn13939_c), EC 1.5.1.-, 1.5.1.29, 1.5.1.38
   NADPH + FMN + H+ <=> NADP + FMNH2  (cytosol)
   Genes: dho:Dia5BBH33_16730 or ter:Tery_3252 or apak:AP3564_02730 or vnl:D3H41_23285

Biosynthesis of unsaturated fatty acids
1. rxn07573 (rxn07573_c), EC 1.1.1.-
   3-Oxostearoyl-CoA + NADPH + H+ <=> 3-Hydroxystearoyl-CoA + NADP  (cytosol)
   Genes: dwd:DSCW_59070 or phx:KGNDJEFE_00404 or phx:KGNDJEFE_00877 or fpr:FP2_20820 or arf:AR1Y2_1285 or phx:KGNDJEFE_00920 or roc:HF520_04415

bile acid 7alpha-dehydroxylation
1. 7alpha,12alpha-dihydroxy-3-oxochol-4-enoate hydro-lyase (rxn05066_c), EC 4.2.1.106
   7alpha,12alpha-Dihydroxy-3-oxochol-4-enoate => 12alpha-Hydroxy-3-oxochola-4,6-dienoate + H2O  (cytosol)
   Genes: ag:AAC45413

Biosynthesis of ansamycins
1. 1-deoxy-1-imino-D-erythrose 4-phosphate synthase (rxn38499_c), EC 2.2.1.1
   ribose-5-phosphate + Aminofructose 6-phosphate <=> Iminoerythrose 4-phosphate + Sedoheptulose7-phosphate  (cytosol)
   Genes: phx:KGNDJEFE_00085 or phx:KGNDJEFE_00086 or apv:Apar_0129

N-Glycan biosynthesis
1. GDPmannose:dolichyl-phosphate O-beta-D-mannosyltransferase (rxn05918_c), EC 2.4.1.83
   GDP-mannose + Dolichyl phosphate + H+ <=> Dolichyl phosphate D-mannose + GDP  (cytosol)
   Genes: nph:NP_4658A or hals:D7D81_14135

Phosphonate and phosphinate metabolism
1. (2-Aminoethyl)phosphonate:pyruvate aminotransferase (rxn02900_c), EC 2.6.1.37
   Ciliatine + Pyruvate <=> Phosphonoacetaldehyde + L-Alanine  (cytosol)
   Genes: phx:KGNDJEFE_02124
2. 2-Phosphonoacetaldehyde phosphonohydrolase (rxn00537_c), EC 3.11.1.1
   Phosphonoacetaldehyde + H2O => Phosphate + H+ + Acetaldehyde  (cytosol)
   Genes: phx:KGNDJEFE_02123

cyanate degradation
1. Carbonic acid hydro-lyase (rxn37640_c), EC 4.2.1.1
   H+ + H2CO3 <=> H2O + CO2  (cytosol)
   Genes: alg:AQULUS_11450 or phx:KGNDJEFE_01665

Toluene degradation
1. 4-Methylmuconolactone lyase (decyclizing) (rxn03612_c), EC 5.5.1.1, 5.5.1.7
   4-Methylmuconolactone => H+ + 3-Methyl-cis,cis-muconate  (cytosol)
   Genes: psuu:Psuf_018500
2. muconate cycloisomerase (rxn16091_c), EC 5.5.1.1
   3-Methyl-cis,cis-muconate + H+ <=> 3-Methylmuconolactone  (cytosol)
   Genes: psuu:Psuf_018500

Fluorobenzoate degradation
1. 4-fluoromuconolactone lyase (decyclizing) (rxn07904_c), EC 5.5.1.1
   4-Fluoromuconolactone => 3-Fluoro-cis,cis-muconate + H+  (cytosol)
   Genes: psuu:Psuf_018500

Benzoate degradation
1. 2,5-Dihydro-5-oxofuran-2-acetate lyase (decyclizing) (rxn15641_c), EC 5.5.1.1
   cis,cis-Muconate + H+ <=> (+)-Muconolactone  (cytosol)
   Genes: psuu:Psuf_018500
2. 4-Carboxymethylbut-3-en-4-olide enol-lactonohydrolase (rxn02144_c), EC 3.1.1.24
   3-oxoadipate-enol-lactone + H2O <=> 3-Oxoadipate + H+  (cytosol)
   Genes: rci:RCIX982 or flu:CHH17_10350

Chlorocyclohexane and chlorobenzene degradation
1. rxn03691 (rxn03691_c), EC 5.5.1.1
   3-Chloro-cis,cis-muconate + H+ <=> Protoanemonin + Cl- + CO2  (cytosol)
   Genes: psuu:Psuf_018500

superpathway of seleno-compound metabolism
1. O3-Acetyl-L-serine acetate-lyase (adding hydrogen sulfide) (rxn35480_c), EC 2.5.1.47
   O-Acetyl-L-serine + Selenide <=> Selenocysteine + Acetate  (cytosol)
   Genes: phx:KGNDJEFE_02179 or pfla:Pflav_073950

Carotenoid biosynthesis
1. Lycopene Beta-Cyclase (rxn26505_c), EC 5.5.1.19
   Lycopene => gamma-Carotene  (cytosol)
   Genes: ava:Ava_4521

Caprolactam degradation
1. epsilon-Caprolactone lactonohydrolase (rxn02663_c), EC 3.1.1.-, 3.1.1.17
   2-Oxepanone + H2O => 6-Hydroxyhexanoate + H+  (cytosol)
   Genes: lmoi:VV02_16325

Styrene degradation
1. Acrylamidase (rxn38278_c), EC 3.5.1.4
   Acrylamide + H2O => Acrylate + NH3  (cytosol)
   Genes: lagg:B0E33_10030 or vei:Veis_0353

glycerol degradation V
1. Phosphoenolpyruvate:glycerone phosphotransferase (rxn00745_c), EC 2.7.1.121
   Glycerone + Phosphoenolpyruvate => Pyruvate + Glycerone-phosphate  (cytosol)
   Genes: cbut:ATN24_18650 or lne:FZC33_06400 or frp:AX769_12110

Sphingolipid metabolism
1. Sphingoid Base-Phosphate Phosphatase (Sphinganine 1-Phosphatase), Endoplasmic Reticulum (rxn30432_c), EC 3.1.3.-, 3.1.3.4
   Sphinganine 1-phosphate + H2O => Sphinganine + Phosphate  (cytosol)
   Genes: bcf:bcf_11300
2. Sulfatide sulfohydrolase (rxn06798_c), EC 3.1.6.1, 3.1.6.8
   Sulfatide + H2O <=> Cerebroside + Sulfate + H+  (cytosol)
   Genes: vir:X953_15095

Steroid hormone biosynthesis
1. Estrone 3-sulfate sulfohydrolase (rxn02798_c), EC 3.1.6.1, 3.1.6.2
   Estrone 3-sulfate + H2O => Estrone + Sulfate + H+  (cytosol)
   Genes: vir:X953_15095

Naphthalene degradation
1. Alcohol:Nad+ Oxidoreductase (rxn31891_c), EC 1.1.1.1
   (2-Naphthyl)methanol + NAD <=> 2-Naphthaldehyde + NADH + H+  (cytosol)
   Genes: toc:Toce_0214 or phx:KGNDJEFE_00467
2. 1-Hydroxymethylnaphthalene:Nad+ Oxidoreductase (rxn04726_c), EC 1.1.1.1
   1-Naphthalenemethanol + NAD <=> 1-Naphthaldehyde + NADH + H+  (cytosol)
   Genes: toc:Toce_0214 or phx:KGNDJEFE_00467

Tyrosine metabolism
1. 3,4-Dihydroxyphenylglycolaldehyde Reductase (rxn38318_c), EC 1.1.1.1
   3,4-Dihydroxymandelaldehyde + NADH + H+ <=> 3,4-Dihydroxyphenylethyleneglycol + NAD  (cytosol)
   Genes: toc:Toce_0214 or phx:KGNDJEFE_00467

Retinol metabolism
1. Retinol Dehydrogenase (rxn32074_c), EC 1.1.1.1, 1.1.1.105
   Retinol + NAD <=> Retinal + NADH + H+  (cytosol)
   Genes: toc:Toce_0214

Biotin metabolism
1. Biotin:CoA ligase (AMP-forming) (rxn00792_c), EC 6.2.1.11, 6.3.4.10, 6.3.4.11
   BIOT + ATP => Biotinyl-5-AMP + PPi  (cytosol)
   Genes: phx:KGNDJEFE_00005 or wci:WS105_0555
2. Biotinyl-5'-AMP:apo-[carboxylase] ligase (AMP-forming) (rxn06864_c), EC 6.3.4.10, 6.3.4.11, 6.3.4.15
   Apo-[carboxylase] + Biotinyl-5-AMP <=> AMP + 2 H+ + Holo-[carboxylase]  (cytosol)
   Genes: phx:KGNDJEFE_00005 or wci:WS105_0555

Biosynthesis of vancomycin group antibiotics
1. rxn04482 (rxn04482_c)
   (S)-4-Hydroxymandelate + FMN <=> 4-Hydroxybenzoylformate + FMNH2  (cytosol)
   Genes: phx:KGNDJEFE_01524

Inositol phosphate metabolism
1. scyllo-inositol:NADP+ oxidoreductase (rxn16801_c), EC 1.1.1.-, 1.1.1.371
   scyllo-Inositol + NADP <=> 2-Inosose + NADPH + H+  (cytosol)
   Genes: phx:KGNDJEFE_02322

enterobacterial common antigen biosynthesis
1. Udp-N-Acetyl-D-Glucosamine:Undecaprenyl-Phosphate N-Acetyl-D-Glucosamine Phosphotransferase (rxn08040_c), EC 2.7.8.33
   UDP-N-acetylglucosamine + Undecaprenylphosphate <=> Undecaprenyl diphospho N-acetyl-glucosamine + UMP  (cytosol)
   Genes: phx:KGNDJEFE_00937

citrate lyase activation
1. Atp:3'-Dephospho-Coa 5-Triphosphoribosyltransferase (rxn09320_c), EC 2.4.2.52, 2.7.8.25
   ATP + Dephospho-CoA <=> 2'-(5''-triphosphoribosyl)-3'-dephospho-CoA + Adenine  (cytosol)
   Genes: auh:AWM75_07060

Steroid degradation
1. Androsta-1,4-Diene-3,17-Dione,Nadh:Oxygen Oxidoreductase (9Alpha-Hydroxylating) (rxn16701_c), EC 1.14.13.142
   1,4-Androstadiene-3,17-dione + NADH + O2 + H+ => 9alpha-Hydroxyandrosta-1,4-diene-3,17-dione + H2O + NAD  (cytosol)
   Genes: gmr:GmarT_59890

trehalose degradation I (low osmolarity)
1. R06113 (rxn15074_c), EC 3.2.1.122, 3.2.1.93
   H2O + Trehalose 6-phosphate <=> beta-D-Glucose + beta-D-Glucose 6-phosphate  (cytosol)
   Genes: elp:P12B_c3817

pyoverdine I biosynthesis
1. RXN-11126 (rxn21417_c)
   2 N5-formyl-N5-hydroxy-L-ornithine + L-2,4-Diaminobutyrate + L-Glutamate + L-Lysine + L-Arginine + 2 L-Serine + L-Tyrosine + 2 L-Threonine <=> ferribactin + 12 H2O  (cytosol)
2. rxn42091_c
   11 ATP + L-Glutamate + L-Lysine + L-Arginine + 2 L-Serine + L-Tyrosine + 2 L-Threonine + L-2,4-Diaminobutyrate + 2 N5-formyl-N5-hydroxy-L-ornithine <=> H2O + 11 PPi + 11 AMP + 22 H+ + ferribactin  (cytosol)

gibberellin biosynthesis IV (Gibberella fujikuroi)
1. RXN-7619 (rxn24332_c), EC 1.14.-.-
   Gibberellin A14 + NADPH + O2 <=> Gibberellin A4 + NADP + CO2 + 4 H+  (cytosol)

iron reduction and absorption
1. RXN-9458.ce (rxn25583_c)
   2 Fe2+ [extracellular] <=> 2 Fe2+ [cytosol]

L-lysine biosynthesis I
1. Dihydrodipicolinic Acid Synthase (rxn19487_c), EC 4.2.1.52
   Pyruvate + L-Aspartate4-semialdehyde => 2 H2O + H+ + Dihydrodipicolinate  (cytosol)

L-methionine biosynthesis IV (archaea)
1. rxn41427_c, EC 2.8.1.m
   3 H+ + H2S + L-Aspartate4-semialdehyde + 2 Reduced-ferredoxins <=> H2O + Homocysteine + 2 Oxidized-ferredoxins  (cytosol)

superpathway of phospholipid biosynthesis I (bacteria)
1. Acyl-Coa:Sn-Glycerol-3-Phosphate 1-O-Acyltransferase (rxn10204_c), EC 2.3.1.15
   Glycerol-3-phosphate + strcoa <=> CoA + 1-octadecanoyl-sn-glycerol 3-phosphate  (cytosol)

nitrogen fixation I (ferredoxin)
1. NITROGENASE-RXN (rxn20289_c), EC 1.18.6.1
   16 H2O + 16 ATP + N2 + 8 Reduced-ferredoxins <=> 16 ADP + 16 Phosphate + 2 NH3 + 6 H+ + H2 + 8 Oxidized-ferredoxins  (cytosol)

1,3-propanediol biosynthesis (engineered)
1. D-glucose transport in via proton symport (rxn05573_c)
   D-Glucose [extracellular] + H+ [extracellular] <=> D-Glucose [cytosol] + H+ [cytosol]